Butanoate metabolism in Enterococcus faecalis B4270
Subsystem of AGORA2 Enterococcus faecalis B4270, a genome-scale metabolic model of Enterococcus faecalis B4270, version 2.01. It holds 3 reactions and 2 genes.

1. acetolactate decarboxylase (ACLDC), EC 4.1.1.5
   (S)-2-Acetolactate + H+ => (R)-Acetoin + CO2  (cytosol)
   Genes: SQG_RS12380

2. acetoin dehydrogenase complex (ACTNDH), EC 2.3.1.190
   (R)-Acetoin + CoA + NAD+ <=> Acetaldehyde + Acetyl-CoA + H+ + NADH  (cytosol)

3. Butyrate kinase, reversible (BUTKr), EC 2.7.2.7
   ATP + Butyrate <=> ADP + Butanoyl phosphate  (cytosol)
   Genes: SQG_RS14535

Genes: SQG_RS12380, SQG_RS14535